iAB965_mfa_version (AJBones/PhD-Models): Folate biosynthesis
Organism: an organism or community that the file does not name
18 reactions and 12 genes.

- chorismate + L-Glutamine => 4-Amino-4-deoxychorismate + L-Glutamate in the cytoplasm. chorismate:L-glutamine aminotransferase (EC 2.6.1.85), encoded by gp_Cbei___FOUR____ONE____ONE____NINE__ or gp_Cbei___FOUR____ONE____TWO____ZERO__.
- 4-Amino-4-deoxychorismate => 4-Aminobenzoate + H+ + Pyruvate in the cytoplasm. 4-amino-4-deoxychorismate pyruvate-lyase (EC 4.1.3.38), encoded by gp_Cbei___FOUR____ONE____ONE____EIGHT__ or gp_Cbei___ONE____ONE____ONE____ONE__.
- 2-Amino-4-hydroxy-6-hydroxymethyl-7,8-dihydropteridine + 4-Aminobenzoate => Dihydropteroate + H2O in the cytoplasm. 2-Amino-4-hydroxy-6-hydroxymethyl-7,8-dihydropteridine:4-, encoded by gp_Cbei___ZERO____TWO____ZERO____SIX__.
- ATP + Dihydropteroate + L-Glutamate => ADP + 7,8-Dihydrofolate + H+ + Phosphate in the cytoplasm. 7,8-dihydropteroate:L-glutamate ligase (EC 6.3.2.12, 6.3.2.17), encoded by gp_Cbei___ONE____SEVEN____EIGHT____FOUR__.
- 2-Amino-4-hydroxy-6-hydroxymethyl-7,8-dihydropteridine diphosphate + 4-Aminobenzoate => Dihydropteroate + Diphosphate in the cytoplasm. 2-Amino-4-hydroxy-6-hydroxymethyl-7,8-dihydropteridine- (EC 2.5.1.15), encoded by gp_Cbei___ZERO____TWO____ZERO____SIX__.
- ATP + L-Glutamate + 5,6,7,8-Tetrahydrofolate <=> ADP + H+ + Phosphate + Tetrahydrofolyl-[Glu](n) in the cytoplasm. folylpolyglutamate synthase (EC 6.3.2.17), encoded by gp_Cbei___ONE____SEVEN____EIGHT____FOUR__.
- Dihydroneopterin => 2-Amino-4-hydroxy-6-hydroxymethyl-7,8-dihydropteridine + Glycolaldehyde in the cytoplasm. dihydroneopterin aldolase, encoded by gp_Cbei___ZERO____TWO____ZERO____SEVEN__.
- 2-Amino-4-hydroxy-6-hydroxymethyl-7,8-dihydropteridine + ATP => 2-Amino-4-hydroxy-6-hydroxymethyl-7,8-dihydropteridine diphosphate + AMP + H+ in the cytoplasm. 2-amino-4-hydroxy-6-hydroxymethyldihydropteridine diphosphokinase, encoded by gp_Cbei___ZERO____TWO____ZERO____SEVEN__.
- Dihydrobiopterin + H+ + Nicotinamide adenine dinucleotide - reduced => Nicotinamide adenine dinucleotide + Tetrahydrobiopterin in the cytoplasm. dihydropteridine reductase (EC 1.5.1.34), encoded by gp_Cbei___ZERO____THREE____FOUR____SIX__ or gp_Cbei___THREE____ZERO____FIVE____SEVEN__.
- Folate + Nicotinamide adenine dinucleotide - reduced => 7,8-Dihydrofolate + Nicotinamide adenine dinucleotide in the cytoplasm. Dihydrofolate:NAD+ oxidoreductase, encoded by gp_Cbei___FOUR____NINE____FIVE____THREE__.
- GTP + H+ + H2O => Formamidopyrimidine nucleoside triphosphate in the cytoplasm. GTP cyclohydrolase, encoded by gp_Cbei___TWO____FIVE____FOUR____ZERO__.
- Formamidopyrimidine nucleoside triphosphate + H2O => Formate + 2 H+ + triaminopyrimidine triphosphate in the cytoplasm. Formamidopyrimidine nucleoside triphosphate 7,8-8,9-dihydrolase, encoded by gp_Cbei___TWO____FIVE____FOUR____ZERO__.
- triaminopyrimidine triphosphate => 2,5-Diamino-6-(5-triphosphoryl-3,4-trihydroxy-2-oxopentyl)-amino-4-oxopyrimidine in the cytoplasm. GTP 7,8-8,9-dihydrolase, encoded by gp_Cbei___TWO____FIVE____FOUR____ZERO__.
- 2,5-Diamino-6-(5-triphosphoryl-3,4-trihydroxy-2-oxopentyl)-amino-4-oxopyrimidine => 2-Amino-4-hydroxy-6-(erythro-1,2,3-trihydroxypropyl)dihydropteridine triphosphate + H2O in the cytoplasm. 2-Amino-4-hydroxy-6-(erythro-1,2,3-trihydroxypropyl), encoded by gp_Cbei___TWO____FIVE____FOUR____ZERO__.
- 2-Amino-4-hydroxy-6-(erythro-1,2,3-trihydroxypropyl)dihydropteridine triphosphate => 6-Pyruvoyl-5,6,7,8-tetrahydropterin + Inorganic triphosphate in the cytoplasm. 2-amino-4-hydroxy-6-(erythro-1,2,3-trihydroxypropyl) (EC 4.2.3.12), encoded by gp_Cbei___TWO____FIVE____THREE____EIGHT__.
- GTP + H2O => 2-Amino-4-hydroxy-6-(erythro-1,2,3-trihydroxypropyl)dihydropteridine triphosphate + Formate + H+ in the cytoplasm. GTP 7,8-8,9-dihydrolase (EC 3.5.4.16), encoded by gp_Cbei___TWO____FIVE____FOUR____ZERO__.
- Folate + H+ + 2 Nicotinamide adenine dinucleotide - reduced => 2 Nicotinamide adenine dinucleotide + 5,6,7,8-Tetrahydrofolate in the cytoplasm. 5,6,7,8-Tetrahydrofolate:NAD+ oxidoreductase, encoded by gp_Cbei___FOUR____NINE____FIVE____THREE__.
- Folate + H+ + 2 Nicotinamide adenine dinucleotide phosphate - reduced => 2 Nicotinamide adenine dinucleotide phosphate + 5,6,7,8-Tetrahydrofolate in the cytoplasm. 5,6,7,8-Tetrahydrofolate:NADP+ oxidoreductase, encoded by gp_Cbei___FOUR____NINE____FIVE____THREE__.